AGORA2 Streptococcus mutans 15JP3: Plant polysaccharide degradation
Organism: Streptococcus mutans 15JP3
11 reactions and 5 genes.

1. UDP-apiose:apigenin 7-O-beta-D-glucoside 2-O-beta-D-apiofuranosyltransferase
   Apigenin 7-O-beta-D-glucoside + UDP-apiose <=> Apigenin 7-O-[beta-D-apiosyl-(1->2)-beta-D-glucoside] + H+ + UDP  (cytosol)
   Genes: SMU20_RS01430

2. Digalacturonate hydrolase
   Digalacturonate + H2O <=> 2 D-Galacturonate  (cytosol)
   Genes: SMU20_RS02340

3. Inulin degradation by beta-2->1-fructanase
   29 H2O + Chicory inulin => 29 D-Fructose + D-glucose  (cytosol)

4. Beta-2-1 fructan degradation, extracellular, EC 3.2.1.65
   2 H2O + Kestose (2 fru, 1 glc inulin-type fructo-oligosaccharide) => 2 D-Fructose + D-glucose  (extracellular space)

5. Beta-2-1 fructan degradation, extracellular, EC 3.2.1.65
   4 H2O + Kestopentaose (4 fru, 1 glc inulin-type fructo-oligosaccharide) => 4 D-Fructose + D-glucose  (extracellular space)

6. Beta-2-1 fructan degradation, extracellular, EC 3.2.1.65
   3 H2O + Kestotetraose (3 fru, 1 glc inulin-type fructo-oligosaccharide) => 3 D-Fructose + D-glucose  (extracellular space)

7. a-galactosidase (stachyose), EC 3.2.1.22
   H2O + Stachyose <=> D-Galactose + Raffinose  (cytosol)
   Genes: SMU20_RS02310 or WP_002265092.1

8. Raffinose galactohydrolase, EC 3.2.1.22
   H2O + Raffinose => D-Galactose + Sucrose  (cytosol)
   Genes: SMU20_RS02310 or WP_002265092.1

9. sucrose hydrolyzing enzyme, EC 3.2.1.26
   H2O + Sucrose => D-Fructose + D-glucose  (cytosol)

10. raffinose hydrolyzing enzyme, EC 3.2.1.26
   H2O + Raffinose => D-Fructose + Melibiose  (cytosol)
   Genes: SMU20_RS01585

11. a-galactosidase (melibiose), EC 3.2.1.22
   H2O + Melibiose => D-Galactose + D-glucose  (cytosol)
   Genes: WP_002265092.1 or SMU20_RS02310

Genes: SMU20_RS01430, SMU20_RS02340, WP_002265092.1, SMU20_RS02310, SMU20_RS01585